A KEGG organism pathway
Organism: Tsukamurella sp. PLM1 (Prokaryotes > Bacteria > Actinomycetota > Tsukamurella) (part 1 of 7)
Genes are placed on KEGG's reference pathway by orthology. The organism may not use every step.

[Reaction sequence 1 (genes listed for only part of it)]
1. Palmitoyl-CoA <=> trans-Hexadec-2-enoyl-CoA. Palmitoyl-CoA + FAD <=> trans-Hexadec-2-enoyl-CoA + FADH2 (R01279, EC 1.3.3.6, 1.3.8.7, 1.3.8.8). Catalysed by acyl-CoA oxidase: MTP03_05730; acyl-CoA dehydrogenase: MTP03_06890, acd_1 (MTP03_20560), acd_2 (MTP03_30300), MTP03_32600, MTP03_35270; long-chain-acyl-CoA dehydrogenase: MTP03_20450, MTP03_20460, MTP03_28530.
2. trans-Hexadec-2-enoyl-CoA <=> (S)-3-Hydroxyhexadecanoyl-CoA. (S)-3-Hydroxyhexadecanoyl-CoA <=> trans-Hexadec-2-enoyl-CoA + H2O (R04738, EC 4.2.1.17). Catalysed by enoyl-CoA hydratase: paaG_1 (MTP03_34360); 3-hydroxyacyl-CoA dehydrogenase / enoyl-CoA hydratase / 3-hydroxybutyryl-CoA epimerase: fadB_1 (MTP03_02400), fadB_2 (MTP03_47340).
3. (S)-3-Hydroxyhexadecanoyl-CoA <=> 3-Oxopalmitoyl-CoA. (S)-3-Hydroxyhexadecanoyl-CoA + NAD+ <=> 3-Oxopalmitoyl-CoA + NADH + H+ (R04737, EC 1.1.1.35). Catalysed by 3-hydroxyacyl-CoA dehydrogenase / enoyl-CoA hydratase / 3-hydroxybutyryl-CoA epimerase: fadB_1, fadB_2.
4. 3-Oxopalmitoyl-CoA <=> Tetradecanoyl-CoA + Acetyl-CoA. Tetradecanoyl-CoA + Acetyl-CoA <=> CoA + 3-Oxopalmitoyl-CoA (R03991, EC 2.3.1.16). Catalysed by acetyl-CoA acyltransferase: atoB_2 (MTP03_43060), atoB_3 (MTP03_43140).
5. Tetradecanoyl-CoA <=> trans-Tetradec-2-enoyl-CoA. Tetradecanoyl-CoA + FAD <=> trans-Tetradec-2-enoyl-CoA + FADH2 (R03990, EC 1.3.3.6, 1.3.8.7, 1.3.8.8). Catalysed by acyl-CoA oxidase: MTP03_05730; acyl-CoA dehydrogenase: MTP03_06890, acd_1, acd_2, MTP03_32600, MTP03_35270; long-chain-acyl-CoA dehydrogenase: MTP03_20450, MTP03_20460, MTP03_28530.
6. trans-Tetradec-2-enoyl-CoA <=> (S)-3-Hydroxytetradecanoyl-CoA. (S)-3-Hydroxytetradecanoyl-CoA <=> trans-Tetradec-2-enoyl-CoA + H2O (R04740, EC 4.2.1.17). Catalysed by enoyl-CoA hydratase: paaG_1; 3-hydroxyacyl-CoA dehydrogenase / enoyl-CoA hydratase / 3-hydroxybutyryl-CoA epimerase: fadB_1, fadB_2.
7. (S)-3-Hydroxytetradecanoyl-CoA <=> 3-Oxotetradecanoyl-CoA. (S)-3-Hydroxytetradecanoyl-CoA + NAD+ <=> 3-Oxotetradecanoyl-CoA + NADH (R04739, EC 1.1.1.35). Catalysed by 3-hydroxyacyl-CoA dehydrogenase / enoyl-CoA hydratase / 3-hydroxybutyryl-CoA epimerase: fadB_1, fadB_2.
8. 3-Oxotetradecanoyl-CoA <=> Lauroyl-CoA + Acetyl-CoA. Lauroyl-CoA + Acetyl-CoA <=> CoA + 3-Oxotetradecanoyl-CoA (R03858, EC 2.3.1.16). Catalysed by acetyl-CoA acyltransferase: atoB_2, atoB_3.
9. Lauroyl-CoA <=> 2-trans-Dodecenoyl-CoA. Lauroyl-CoA + FAD <=> 2-trans-Dodecenoyl-CoA + FADH2 (R03857, EC 1.3.3.6, 1.3.8.7, 1.3.8.8). Catalysed by acyl-CoA oxidase: MTP03_05730; acyl-CoA dehydrogenase: MTP03_06890, acd_1, acd_2, MTP03_32600, MTP03_35270; long-chain-acyl-CoA dehydrogenase: MTP03_20450, MTP03_20460, MTP03_28530.
10. 2-trans-Dodecenoyl-CoA <=> (S)-3-Hydroxydodecanoyl-CoA. (S)-3-Hydroxydodecanoyl-CoA <=> 2-trans-Dodecenoyl-CoA + H2O (R04170, EC 4.2.1.17). Catalysed by enoyl-CoA hydratase: paaG_1; 3-hydroxyacyl-CoA dehydrogenase / enoyl-CoA hydratase / 3-hydroxybutyryl-CoA epimerase: fadB_1, fadB_2.
11. (S)-3-Hydroxydodecanoyl-CoA <=> 3-Oxododecanoyl-CoA. (S)-3-Hydroxydodecanoyl-CoA + NAD+ <=> 3-Oxododecanoyl-CoA + NADH + H+ (R04741, EC 1.1.1.35). Catalysed by 3-hydroxyacyl-CoA dehydrogenase / enoyl-CoA hydratase / 3-hydroxybutyryl-CoA epimerase: fadB_1, fadB_2.
12. 3-Oxododecanoyl-CoA <=> Decanoyl-CoA + Acetyl-CoA. Decanoyl-CoA + Acetyl-CoA <=> CoA + 3-Oxododecanoyl-CoA (R04742, EC 2.3.1.16). Catalysed by acetyl-CoA acyltransferase: atoB_2, atoB_3.
13. Decanoyl-CoA <=> trans-Dec-2-enoyl-CoA. Decanoyl-CoA + FAD <=> trans-Dec-2-enoyl-CoA + FADH2 (R04754, EC 1.3.3.6, 1.3.8.7, 1.3.8.8). Catalysed by acyl-CoA oxidase: MTP03_05730; acyl-CoA dehydrogenase: MTP03_06890, acd_1, acd_2, MTP03_32600, MTP03_35270; long-chain-acyl-CoA dehydrogenase: MTP03_20450, MTP03_20460, MTP03_28530.
14. trans-Dec-2-enoyl-CoA <=> (S)-Hydroxydecanoyl-CoA. (S)-Hydroxydecanoyl-CoA <=> trans-Dec-2-enoyl-CoA + H2O (R04744, EC 4.2.1.17). Catalysed by enoyl-CoA hydratase: paaG_1; 3-hydroxyacyl-CoA dehydrogenase / enoyl-CoA hydratase / 3-hydroxybutyryl-CoA epimerase: fadB_1, fadB_2.
15. (S)-Hydroxydecanoyl-CoA <=> 3-Oxodecanoyl-CoA. Reaction R04743. No gene is listed for this step.
16. 3-Oxodecanoyl-CoA <=> Octanoyl-CoA + Acetyl-CoA. Octanoyl-CoA + Acetyl-CoA <=> CoA + 3-Oxodecanoyl-CoA (R03778, EC 2.3.1.16). Catalysed by acetyl-CoA acyltransferase: atoB_2, atoB_3.
17. Octanoyl-CoA <=> trans-Oct-2-enoyl-CoA. Octanoyl-CoA + FAD <=> trans-Oct-2-enoyl-CoA + FADH2 (R03777, EC 1.3.3.6, 1.3.8.7, 1.3.8.8). Catalysed by acyl-CoA oxidase: MTP03_05730; acyl-CoA dehydrogenase: MTP03_06890, acd_1, acd_2, MTP03_32600, MTP03_35270; long-chain-acyl-CoA dehydrogenase: MTP03_20450, MTP03_20460, MTP03_28530.
18. trans-Oct-2-enoyl-CoA <=> (S)-3-Hydroxyoctanoyl-CoA. (S)-3-Hydroxyoctanoyl-CoA <=> trans-Oct-2-enoyl-CoA + H2O (R04746, EC 4.2.1.17). Catalysed by enoyl-CoA hydratase: paaG_1; 3-hydroxyacyl-CoA dehydrogenase / enoyl-CoA hydratase / 3-hydroxybutyryl-CoA epimerase: fadB_1, fadB_2.
19. (S)-3-Hydroxyoctanoyl-CoA <=> 3-Oxooctanoyl-CoA. (S)-3-Hydroxyoctanoyl-CoA + NAD+ <=> 3-Oxooctanoyl-CoA + NADH + H+ (R04745, EC 1.1.1.35). Catalysed by 3-hydroxyacyl-CoA dehydrogenase / enoyl-CoA hydratase / 3-hydroxybutyryl-CoA epimerase: fadB_1, fadB_2.
20. 3-Oxooctanoyl-CoA <=> Hexanoyl-CoA + Acetyl-CoA. Hexanoyl-CoA + Acetyl-CoA <=> CoA + 3-Oxooctanoyl-CoA (R04747, EC 2.3.1.16). Catalysed by acetyl-CoA acyltransferase: atoB_2, atoB_3.
21. Hexanoyl-CoA <=> trans-Hex-2-enoyl-CoA. Hexanoyl-CoA + FAD <=> trans-Hex-2-enoyl-CoA + FADH2 (R04751, EC 1.3.3.6, 1.3.8.7, 1.3.8.8). Catalysed by acyl-CoA oxidase: MTP03_05730; acyl-CoA dehydrogenase: MTP03_06890, acd_1, acd_2, MTP03_32600, MTP03_35270; long-chain-acyl-CoA dehydrogenase: MTP03_20450, MTP03_20460, MTP03_28530.
22. trans-Hex-2-enoyl-CoA <=> (S)-Hydroxyhexanoyl-CoA. (S)-Hydroxyhexanoyl-CoA <=> trans-Hex-2-enoyl-CoA + H2O (R04749, EC 4.2.1.17). Catalysed by enoyl-CoA hydratase: paaG_1; 3-hydroxyacyl-CoA dehydrogenase / enoyl-CoA hydratase / 3-hydroxybutyryl-CoA epimerase: fadB_1, fadB_2.
23. (S)-Hydroxyhexanoyl-CoA <=> 3-Oxohexanoyl-CoA. (S)-Hydroxyhexanoyl-CoA + NAD+ <=> 3-Oxohexanoyl-CoA + NADH + H+ (R04748, EC 1.1.1.35). Catalysed by 3-hydroxyacyl-CoA dehydrogenase / enoyl-CoA hydratase / 3-hydroxybutyryl-CoA epimerase: fadB_1, fadB_2.
24. 3-Oxohexanoyl-CoA <=> Butanoyl-CoA + Acetyl-CoA. Acetyl-CoA + Butanoyl-CoA <=> CoA + 3-Oxohexanoyl-CoA (R01177, EC 2.3.1.16, 2.3.1.9). Catalysed by acetyl-CoA C-acetyltransferase: MTP03_02380, MTP03_03200, MTP03_06970, MTP03_13250, MTP03_14650, atoB_1 (MTP03_20480), MTP03_43030, atoB_2, atoB_3, atoB_4 (MTP03_47330).
25. Butanoyl-CoA <=> Crotonoyl-CoA. Butanoyl-CoA + FAD <=> FADH2 + Crotonoyl-CoA (R01175, EC 1.3.3.6, 1.3.8.7). Catalysed by acyl-CoA oxidase: MTP03_05730; acyl-CoA dehydrogenase: MTP03_06890, acd_1, acd_2, MTP03_32600, MTP03_35270.
26. Crotonoyl-CoA <=> (S)-3-Hydroxybutanoyl-CoA. (S)-3-Hydroxybutanoyl-CoA <=> Crotonoyl-CoA + H2O (R03026, EC 4.2.1.17). Catalysed by enoyl-CoA hydratase: paaG_1; 3-hydroxyacyl-CoA dehydrogenase / enoyl-CoA hydratase / 3-hydroxybutyryl-CoA epimerase: fadB_1, fadB_2.
27. (S)-3-Hydroxybutanoyl-CoA <=> Acetoacetyl-CoA. (S)-3-Hydroxybutanoyl-CoA + NAD+ <=> Acetoacetyl-CoA + NADH + H+ (R01975, EC 1.1.1.35). Catalysed by 3-hydroxyacyl-CoA dehydrogenase / enoyl-CoA hydratase / 3-hydroxybutyryl-CoA epimerase: fadB_1, fadB_2.
28. Acetoacetyl-CoA <=> Acetyl-CoA. 2 Acetyl-CoA <=> CoA + Acetoacetyl-CoA (R00238, EC 2.3.1.16, 2.3.1.9). Catalysed by acetyl-CoA C-acetyltransferase: MTP03_02380, MTP03_03200, MTP03_06970, MTP03_13250, MTP03_14650, atoB_1, MTP03_43030, atoB_2, atoB_3, atoB_4.

[Reaction sequence 2 (genes listed for only part of it)]
1. GTP <=> Formamidopyrimidine nucleoside triphosphate. GTP + H2O <=> Formamidopyrimidine nucleoside triphosphate (R00428, EC 3.5.4.16). Catalysed by GTP cyclohydrolase IA: folE (MTP03_04660).
2. Formamidopyrimidine nucleoside triphosphate <=> 2,5-Diaminopyrimidine nucleoside triphosphate. Formamidopyrimidine nucleoside triphosphate + H2O <=> 2,5-Diaminopyrimidine nucleoside triphosphate + Formate (R05046, EC 3.5.4.16). Catalysed by GTP cyclohydrolase IA: folE.
3. 2,5-Diaminopyrimidine nucleoside triphosphate <=> 2,5-Diamino-6-(5'-triphosphoryl-3',4'-trihydroxy-2'-oxopentyl)-amino-4-oxopyrimidine (R05048, EC 3.5.4.16). Catalysed by GTP cyclohydrolase IA: folE.
4. 2,5-Diamino-6-(5'-triphosphoryl-3',4'-trihydroxy-2'-oxopentyl)-amino-4-oxopyrimidine <=> 7,8-Dihydroneopterin 3'-triphosphate. 7,8-Dihydroneopterin 3'-triphosphate + H2O <=> 2,5-Diamino-6-(5'-triphosphoryl-3',4'-trihydroxy-2'-oxopentyl)-amino-4-oxopyrimidine (R04639, EC 3.5.4.16). Catalysed by GTP cyclohydrolase IA: folE.
5. 7,8-Dihydroneopterin 3'-triphosphate <=> Dihydroneopterin phosphate. Reaction R04638. No gene is listed for this step.
6. Dihydroneopterin phosphate <=> 7,8-Dihydroneopterin. Reaction R04621. No gene is listed for this step.
  Alternative to steps 5-6: 7,8-Dihydroneopterin 3'-triphosphate <=> 7,8-Dihydroneopterin. 7,8-Dihydroneopterin 3'-triphosphate + 3 H2O <=> 7,8-Dihydroneopterin + 3 Orthophosphate (R04620, EC 3.1.3.1). Catalysed by alkaline phosphatase D: MTP03_05760, MTP03_17190.
7. 7,8-Dihydroneopterin <=> 6-(Hydroxymethyl)-7,8-dihydropterin. 7,8-Dihydroneopterin <=> Glycolaldehyde + 6-(Hydroxymethyl)-7,8-dihydropterin (R03504, EC 4.1.2.25). Catalysed by 7,8-dihydroneopterin aldolase/epimerase/oxygenase: folB (MTP03_04680).
8. 6-(Hydroxymethyl)-7,8-dihydropterin <=> 6-Hydroxymethyl-7,8-dihydropterin diphosphate. ATP + 6-(Hydroxymethyl)-7,8-dihydropterin <=> AMP + 6-Hydroxymethyl-7,8-dihydropterin diphosphate (R03503, EC 2.7.6.3). Catalysed by 2-amino-4-hydroxy-6-hydroxymethyldihydropteridine diphosphokinase: MTP03_04690.
9. From the product of step 7: 6-(Hydroxymethyl)-7,8-dihydropterin <=> Dihydropteroate. 6-(Hydroxymethyl)-7,8-dihydropterin + 4-Aminobenzoate <=> Dihydropteroate + H2O (R03066, EC 2.5.1.15). Catalysed by dihydropteroate synthase: folP (MTP03_04670), MTP03_12120.
10. From the product of step 8: 6-Hydroxymethyl-7,8-dihydropterin diphosphate <=> Dihydropteroate. 6-Hydroxymethyl-7,8-dihydropterin diphosphate + 4-Aminobenzoate <=> Diphosphate + Dihydropteroate (R03067, EC 2.5.1.15). Catalysed by dihydropteroate synthase: folP, MTP03_12120.
11. Dihydropteroate <=> Dihydrofolate. ATP + Dihydropteroate + L-Glutamate <=> ADP + Orthophosphate + Dihydrofolate (R02237, EC 6.3.2.12, 6.3.2.17). Catalysed by dihydrofolate synthase / folylpolyglutamate synthase: MTP03_16720.
12. Dihydrofolate <=> Tetrahydrofolate. Tetrahydrofolate + NAD+ <=> Dihydrofolate + NADH + H+ (R00936, EC 1.5.1.3). Catalysed by dihydrofolate reductase: MTP03_19440. Alternatively: Tetrahydrofolate + NADP+ <=> Dihydrofolate + NADPH + H+ (R00939, EC 1.5.1.3). Catalysed by dihydrofolate reductase: MTP03_19440.

[Reaction sequence 3]
1. 5-Phospho-alpha-D-ribose 1-diphosphate + L-Glutamine <=> 5-Phosphoribosylamine. 5-Phosphoribosylamine + Diphosphate + L-Glutamate <=> L-Glutamine + 5-Phospho-alpha-D-ribose 1-diphosphate + H2O (R01072, EC 2.4.2.14). Catalysed by amidophosphoribosyltransferase: purF (MTP03_40310).
2. 5-Phosphoribosylamine <=> 5'-Phosphoribosylglycinamide. ATP + 5-Phosphoribosylamine + Glycine <=> ADP + Orthophosphate + 5'-Phosphoribosylglycinamide (R04144, EC 6.3.4.13). Catalysed by phosphoribosylamine---glycine ligase: purD (MTP03_40840).
3. 5'-Phosphoribosylglycinamide <=> 5'-Phosphoribosyl-N-formylglycinamide. 10-Formyltetrahydrofolate + 5'-Phosphoribosylglycinamide <=> Tetrahydrofolate + 5'-Phosphoribosyl-N-formylglycinamide (R04325, EC 2.1.2.2). Catalysed by phosphoribosylglycinamide formyltransferase 1: purN (MTP03_08750). Alternatively: Formate + ATP + 5'-Phosphoribosylglycinamide <=> ADP + Orthophosphate + 5'-Phosphoribosyl-N-formylglycinamide (R06974, EC 6.3.1.21). Catalysed by phosphoribosylglycinamide formyltransferase 2: MTP03_04340.
4. 5'-Phosphoribosyl-N-formylglycinamide <=> 2-(Formamido)-N1-(5'-phosphoribosyl)acetamidine. ATP + 5'-Phosphoribosyl-N-formylglycinamide + L-Glutamine + H2O <=> ADP + Orthophosphate + 2-(Formamido)-N1-(5'-phosphoribosyl)acetamidine + L-Glutamate (R04463, EC 6.3.5.3). Catalysed by phosphoribosylformylglycinamidine synthase subunit PurS: purS (MTP03_40720); phosphoribosylformylglycinamidine synthase subunit PurQ / glutaminase: purL_2 (MTP03_40710); phosphoribosylformylglycinamidine synthase subunit PurL: purL_1 (MTP03_40420).
5. 2-(Formamido)-N1-(5'-phosphoribosyl)acetamidine <=> Aminoimidazole ribotide. ATP + 2-(Formamido)-N1-(5'-phosphoribosyl)acetamidine <=> ADP + Orthophosphate + Aminoimidazole ribotide (R04208, EC 6.3.3.1). Catalysed by phosphoribosylformylglycinamidine cyclo-ligase: purM (MTP03_40300).
6. Aminoimidazole ribotide <=> 5-Carboxyamino-1-(5-phospho-D-ribosyl)imidazole. ATP + Aminoimidazole ribotide + HCO3- <=> ADP + Orthophosphate + 5-Carboxyamino-1-(5-phospho-D-ribosyl)imidazole (R07404, EC 6.3.4.18). Catalysed by 5-(carboxyamino)imidazole ribonucleotide synthase: MTP03_36630.
7. 5-Carboxyamino-1-(5-phospho-D-ribosyl)imidazole <=> 1-(5-Phospho-D-ribosyl)-5-amino-4-imidazolecarboxylate (R07405, EC 5.4.99.18). Catalysed by 5-(carboxyamino)imidazole ribonucleotide mutase: purE (MTP03_36620).
8. 1-(5-Phospho-D-ribosyl)-5-amino-4-imidazolecarboxylate <=> 1-(5'-Phosphoribosyl)-5-amino-4-(N-succinocarboxamide)-imidazole. ATP + 1-(5-Phospho-D-ribosyl)-5-amino-4-imidazolecarboxylate + L-Aspartate <=> ADP + Orthophosphate + 1-(5'-Phosphoribosyl)-5-amino-4-(N-succinocarboxamide)-imidazole (R04591, EC 6.3.2.6). Catalysed by phosphoribosylaminoimidazole-succinocarboxamide synthase: purC (MTP03_40800).
9. 1-(5'-Phosphoribosyl)-5-amino-4-(N-succinocarboxamide)-imidazole <=> 1-(5'-Phosphoribosyl)-5-amino-4-imidazolecarboxamide. 1-(5'-Phosphoribosyl)-5-amino-4-(N-succinocarboxamide)-imidazole <=> Fumarate + 1-(5'-Phosphoribosyl)-5-amino-4-imidazolecarboxamide (R04559, EC 4.3.2.2). Catalysed by adenylosuccinate lyase: MTP03_40820.
10. 1-(5'-Phosphoribosyl)-5-amino-4-imidazolecarboxamide <=> 1-(5'-Phosphoribosyl)-5-formamido-4-imidazolecarboxamide. 10-Formyltetrahydrofolate + 1-(5'-Phosphoribosyl)-5-amino-4-imidazolecarboxamide <=> Tetrahydrofolate + 1-(5'-Phosphoribosyl)-5-formamido-4-imidazolecarboxamide (R04560, EC 2.1.2.3). Catalysed by phosphoribosylaminoimidazolecarboxamide formyltransferase / IMP cyclohydrolase: purH (MTP03_08760).
11. 1-(5'-Phosphoribosyl)-5-formamido-4-imidazolecarboxamide <=> IMP. IMP + H2O <=> 1-(5'-Phosphoribosyl)-5-formamido-4-imidazolecarboxamide (R01127, EC 3.5.4.10). Catalysed by phosphoribosylaminoimidazolecarboxamide formyltransferase / IMP cyclohydrolase: purH.

[Reaction sequence 4]
1. beta-D-Glucose 6-phosphate <=> D-Glucono-1,5-lactone 6-phosphate. beta-D-Glucose 6-phosphate + NADP+ <=> D-Glucono-1,5-lactone 6-phosphate + NADPH + H+ (R02736, EC 1.1.1.363, 1.1.1.49). Catalysed by glucose-6-phosphate 1-dehydrogenase: MTP03_18090, zwf (MTP03_28450). Alternatively: beta-D-Glucose 6-phosphate + NAD+ <=> D-Glucono-1,5-lactone 6-phosphate + NADH + H+ (R10907, EC 1.1.1.363). Catalysed by glucose-6-phosphate 1-dehydrogenase: MTP03_18090, zwf.
2. D-Glucono-1,5-lactone 6-phosphate <=> 6-Phospho-D-gluconate. D-Glucono-1,5-lactone 6-phosphate + H2O <=> 6-Phospho-D-gluconate (R02035, EC 3.1.1.31). Catalysed by 6-phosphogluconolactonase: pgl (MTP03_28480).
3. 6-Phospho-D-gluconate <=> D-Ribulose 5-phosphate. 6-Phospho-D-gluconate + NADP+ <=> D-Ribulose 5-phosphate + CO2 + NADPH + H+ (R01528, EC 1.1.1.44). Catalysed by 6-phosphogluconate dehydrogenase: gnD (MTP03_00050), MTP03_17510. Alternatively: 6-Phospho-D-gluconate + NAD+ <=> D-Ribulose 5-phosphate + CO2 + NADH + H+ (R10221, EC 1.1.1.343). Catalysed by 6-phosphogluconate dehydrogenase: gnD, MTP03_17510.
4. D-Ribulose 5-phosphate <=> D-Xylulose 5-phosphate (R01529, EC 5.1.3.1). Catalysed by ribulose-phosphate 3-epimerase: MTP03_29090.
5. From the product of step 3: D-Ribulose 5-phosphate <=> D-Ribose 5-phosphate. D-Ribose 5-phosphate <=> D-Ribulose 5-phosphate (R01056, EC 5.3.1.6). Catalysed by ribose 5-phosphate isomerase B: MTP03_15950.
6. D-Ribose 5-phosphate + D-Xylulose 5-phosphate <=> Sedoheptulose 7-phosphate + D-Glyceraldehyde 3-phosphate. Sedoheptulose 7-phosphate + D-Glyceraldehyde 3-phosphate <=> D-Ribose 5-phosphate + D-Xylulose 5-phosphate (R01641, EC 2.2.1.1). Catalysed by transketolase: MTP03_28430.
7. Sedoheptulose 7-phosphate + D-Glyceraldehyde 3-phosphate <=> D-Erythrose 4-phosphate + D-Fructose 6-phosphate (R08575, EC 2.2.1.2). Catalysed by transaldolase: tal (MTP03_28440).
8. D-Erythrose 4-phosphate + D-Xylulose 5-phosphate <=> D-Fructose 6-phosphate + D-Glyceraldehyde 3-phosphate. D-Fructose 6-phosphate + D-Glyceraldehyde 3-phosphate <=> D-Erythrose 4-phosphate + D-Xylulose 5-phosphate (R01067, EC 2.2.1.1). Catalysed by transketolase: MTP03_28430.
9. D-Fructose 6-phosphate <=> alpha-D-Glucose 6-phosphate. alpha-D-Glucose 6-phosphate <=> D-Fructose 6-phosphate (R13199, EC 5.3.1.9). Catalysed by glucose-6-phosphate isomerase: pgi (MTP03_08360).
10. alpha-D-Glucose 6-phosphate <=> beta-D-Glucose 6-phosphate (R02739, EC 5.3.1.9). Catalysed by glucose-6-phosphate isomerase: pgi.

[Reaction sequence 5]
1. Acetyl-CoA + Oxaloacetate <=> Citrate. Citrate + CoA <=> Acetyl-CoA + H2O + Oxaloacetate (R00351, EC 2.3.3.1). Catalysed by citrate synthase: citA (MTP03_07940), MTP03_08010, MTP03_19040, MTP03_19050, MTP03_37810.
2. Citrate <=> Isocitrate. Citrate <=> cis-Aconitate + H2O (R01325, EC 4.2.1.3). Catalysed by aconitate hydratase: MTP03_23290. Then: Isocitrate <=> cis-Aconitate + H2O (R01900, EC 4.2.1.3). Catalysed by aconitate hydratase: MTP03_23290. Alternatively: Citrate <=> Isocitrate (R01324, EC 4.2.1.3). Catalysed by aconitate hydratase: MTP03_23290.
3. Isocitrate <=> 2-Oxoglutarate. Isocitrate + NADP+ <=> Oxalosuccinate + NADPH + H+ (R01899, EC 1.1.1.42). Catalysed by isocitrate dehydrogenase: icd2 (MTP03_25330). Then: Oxalosuccinate <=> 2-Oxoglutarate + CO2 (R00268, EC 1.1.1.42). Catalysed by isocitrate dehydrogenase: icd2. Alternatively: Isocitrate + NADP+ <=> 2-Oxoglutarate + CO2 + NADPH + H+ (R00267, EC 1.1.1.42). Catalysed by isocitrate dehydrogenase: icd2.
4. 2-Oxoglutarate + Enzyme N6-(lipoyl)lysine => [Dihydrolipoyllysine-residue succinyltransferase] S-succinyldihydrolipoyllysine. 2-Oxoglutarate + Thiamin diphosphate <=> 3-Carboxy-1-hydroxypropyl-ThPP + CO2 (R00621, EC 1.2.4.2). Catalysed by multifunctional 2-oxoglutarate metabolism enzyme: MTP03_12660. Then: 3-Carboxy-1-hydroxypropyl-ThPP + Enzyme N6-(lipoyl)lysine <=> [Dihydrolipoyllysine-residue succinyltransferase] S-succinyldihydrolipoyllysine + Thiamin diphosphate (R03316, EC 1.2.4.2). Catalysed by multifunctional 2-oxoglutarate metabolism enzyme: MTP03_12660. Alternatively: 2-Oxoglutarate + Enzyme N6-(lipoyl)lysine <=> [Dihydrolipoyllysine-residue succinyltransferase] S-succinyldihydrolipoyllysine + CO2 (R01700, EC 1.2.4.2). Catalysed by multifunctional 2-oxoglutarate metabolism enzyme: MTP03_12660.
5. [Dihydrolipoyllysine-residue succinyltransferase] S-succinyldihydrolipoyllysine => Succinyl-CoA + Enzyme N6-(dihydrolipoyl)lysine. Succinyl-CoA + Enzyme N6-(dihydrolipoyl)lysine <=> CoA + [Dihydrolipoyllysine-residue succinyltransferase] S-succinyldihydrolipoyllysine (R02570, EC 2.3.1.61). Catalysed by multifunctional 2-oxoglutarate metabolism enzyme: MTP03_12660.
6. Enzyme N6-(dihydrolipoyl)lysine <=> Enzyme N6-(lipoyl)lysine. Enzyme N6-(dihydrolipoyl)lysine + NAD+ <=> Enzyme N6-(lipoyl)lysine + NADH + H+ (R07618, EC 1.8.1.4). Catalysed by dihydrolipoyl dehydrogenase: MTP03_41340.
7. Succinyl-CoA <=> Succinate. ATP + Succinate + CoA <=> ADP + Orthophosphate + Succinyl-CoA (R00405, EC 6.2.1.5). Catalysed by succinyl-CoA synthetase alpha subunit: MTP03_08720; succinyl-CoA synthetase beta subunit: sucC (MTP03_08710).
8. Succinate <=> Fumarate. Quinone + Succinate <=> Hydroquinone + Fumarate (R02164, EC 1.3.5.1). Catalysed by succinate dehydrogenase flavoprotein subunit: MTP03_37480; succinate dehydrogenase iron-sulfur subunit: MTP03_37500; succinate dehydrogenase cytochrome b subunit: sdhC (MTP03_37460); succinate dehydrogenase membrane anchor subunit: sdhD (MTP03_37470).
9. Fumarate <=> (S)-Malate. (S)-Malate <=> Fumarate + H2O (R01082, EC 4.2.1.2). Catalysed by fumarate hydratase, class I: MTP03_10910; fumarate hydratase, class II: fumC (MTP03_10950).
10. (S)-Malate <=> Oxaloacetate. (S)-Malate + Quinone <=> Oxaloacetate + Hydroquinone (R00361, EC 1.1.5.4). Catalysed by malate dehydrogenase (quinone): mqo (MTP03_13440), MTP03_18590, MTP03_18600.

[Reaction sequence 6]
1. Pyruvate <=> (S)-2-Acetolactate. (S)-2-Acetolactate + CO2 <=> 2 Pyruvate (R00226, EC 2.2.1.6). Catalysed by acetolactate synthase I/II/III large subunit: MTP03_33350, MTP03_33360; acetolactate synthase I/III small subunit: MTP03_33340.
2. (S)-2-Acetolactate <=> 3-Hydroxy-3-methyl-2-oxobutanoic acid (R05071, EC 1.1.1.86). Catalysed by ketol-acid reductoisomerase: ilvC (MTP03_33330).
3. 3-Hydroxy-3-methyl-2-oxobutanoic acid => (R)-2,3-Dihydroxy-3-methylbutanoate. (R)-2,3-Dihydroxy-3-methylbutanoate + NADP+ <=> 3-Hydroxy-3-methyl-2-oxobutanoic acid + NADPH + H+ (R04440, EC 1.1.1.86). Catalysed by ketol-acid reductoisomerase: ilvC.
  Alternative to steps 2-3: (S)-2-Acetolactate => (R)-2,3-Dihydroxy-3-methylbutanoate. (R)-2,3-Dihydroxy-3-methylbutanoate + NADP+ <=> (S)-2-Acetolactate + NADPH + H+ (R04439, EC 1.1.1.86). Catalysed by ketol-acid reductoisomerase: ilvC.
4. (R)-2,3-Dihydroxy-3-methylbutanoate <=> 3-Methyl-2-oxobutanoic acid. (R)-2,3-Dihydroxy-3-methylbutanoate <=> 3-Methyl-2-oxobutanoic acid + H2O (R04441, EC 4.2.1.9). Catalysed by dihydroxy-acid dehydratase: ilvD (MTP03_33380).
5. 3-Methyl-2-oxobutanoic acid <=> L-Valine. L-Valine + 2-Oxoglutarate <=> 3-Methyl-2-oxobutanoic acid + L-Glutamate (R01214, EC 2.6.1.42). Catalysed by branched-chain amino acid aminotransferase: MTP03_30660.
6. New starting compound: 2-Oxobutanoate <=> (S)-2-Aceto-2-hydroxybutanoate. Pyruvate + 2-Oxobutanoate <=> (S)-2-Aceto-2-hydroxybutanoate + CO2 (R08648, EC 2.2.1.6). Catalysed by acetolactate synthase I/II/III large subunit: MTP03_33350, MTP03_33360; acetolactate synthase I/III small subunit: MTP03_33340.
7. (S)-2-Aceto-2-hydroxybutanoate <=> (R)-3-Hydroxy-3-methyl-2-oxopentanoate (R05069, EC 1.1.1.86). Catalysed by ketol-acid reductoisomerase: ilvC.
8. (R)-3-Hydroxy-3-methyl-2-oxopentanoate => (R)-2,3-Dihydroxy-3-methylpentanoate. (R)-2,3-Dihydroxy-3-methylpentanoate + NADP+ <=> (R)-3-Hydroxy-3-methyl-2-oxopentanoate + NADPH + H+ (R05068, EC 1.1.1.86). Catalysed by ketol-acid reductoisomerase: ilvC.
9. (R)-2,3-Dihydroxy-3-methylpentanoate <=> (S)-3-Methyl-2-oxopentanoic acid. (R)-2,3-Dihydroxy-3-methylpentanoate <=> (S)-3-Methyl-2-oxopentanoic acid + H2O (R05070, EC 4.2.1.9). Catalysed by dihydroxy-acid dehydratase: ilvD.
10. (S)-3-Methyl-2-oxopentanoic acid <=> L-Isoleucine. L-Isoleucine + 2-Oxoglutarate <=> (S)-3-Methyl-2-oxopentanoic acid + L-Glutamate (R02199, EC 2.6.1.42). Catalysed by branched-chain amino acid aminotransferase: MTP03_30660.

[Reaction sequence 7]
1. alpha-D-Glucose <=> alpha-D-Glucose 6-phosphate. ATP + alpha-D-Glucose <=> ADP + alpha-D-Glucose 6-phosphate (R01786, EC 2.7.1.2). Catalysed by glucokinase: MTP03_11760, MTP03_30220. Alternatively: Polyphosphate + alpha-D-Glucose <=> Polyphosphate + alpha-D-Glucose 6-phosphate (R02189, EC 2.7.1.63). Catalysed by polyphosphate glucokinase: MTP03_20750.
2. alpha-D-Glucose 6-phosphate <=> D-Fructose 6-phosphate. Reaction R13199 (pgi), as in step 9 of reaction sequence 4.
3. D-Fructose 6-phosphate <=> D-Fructose 1,6-bisphosphate. ATP + D-Fructose 6-phosphate <=> ADP + D-Fructose 1,6-bisphosphate (R00756, EC 2.7.1.11). Catalysed by ATP-dependent phosphofructokinase / diphosphate-dependent phosphofructokinase: pfkA_1 (MTP03_33440), pfkA_2 (MTP03_37090).
4. D-Fructose 1,6-bisphosphate <=> Glycerone phosphate + D-Glyceraldehyde 3-phosphate (R01068, EC 4.1.2.13). Catalysed by fructose-bisphosphate aldolase, class II: MTP03_04220, MTP03_37070.
5. Glycerone phosphate <=> D-Glyceraldehyde 3-phosphate. D-Glyceraldehyde 3-phosphate <=> Glycerone phosphate (R01015, EC 5.3.1.1). Catalysed by triosephosphate isomerase (TIM): tpiA (MTP03_28600).
6. D-Glyceraldehyde 3-phosphate <=> 3-Phospho-D-glyceroyl phosphate. D-Glyceraldehyde 3-phosphate + Orthophosphate + NAD+ <=> 3-Phospho-D-glyceroyl phosphate + NADH + H+ (R01061, EC 1.2.1.12). Catalysed by glyceraldehyde 3-phosphate dehydrogenase (phosphorylating): MTP03_11730, MTP03_28620, MTP03_31540, MTP03_37060.
7. 3-Phospho-D-glyceroyl phosphate <=> 3-Phospho-D-glycerate. ATP + 3-Phospho-D-glycerate <=> ADP + 3-Phospho-D-glyceroyl phosphate (R01512, EC 2.7.2.3). Catalysed by phosphoglycerate kinase: pgk (MTP03_28610).
8. 3-Phospho-D-glycerate <=> 2-Phospho-D-glycerate. 2-Phospho-D-glycerate <=> 3-Phospho-D-glycerate (R01518, EC 5.4.2.11). Catalysed by 2,3-bisphosphoglycerate-dependent phosphoglycerate mutase: gpmA (MTP03_05430).
9. 2-Phospho-D-glycerate <=> Phosphoenolpyruvate. 2-Phospho-D-glycerate <=> Phosphoenolpyruvate + H2O (R00658, EC 4.2.1.11). Catalysed by enolase 1/2/3: eno_1 (MTP03_10390), eno_2 (MTP03_37050).
10. Phosphoenolpyruvate <=> Pyruvate. ATP + Pyruvate <=> ADP + Phosphoenolpyruvate (R00200, EC 2.7.1.40). Catalysed by pyruvate kinase: MTP03_11720, pyk (MTP03_27890).

[Reaction sequence 8]
1. L-Aspartate <=> 4-Phospho-L-aspartate. ATP + L-Aspartate <=> ADP + 4-Phospho-L-aspartate (R00480, EC 2.7.2.4). Catalysed by aspartate kinase: MTP03_44850.
2. 4-Phospho-L-aspartate <=> L-Aspartate 4-semialdehyde. L-Aspartate 4-semialdehyde + Orthophosphate + NADP+ <=> 4-Phospho-L-aspartate + NADPH + H+ (R02291, EC 1.2.1.11). Catalysed by aspartate-semialdehyde dehydrogenase: MTP03_44840.
3. L-Aspartate 4-semialdehyde <=> (2S,4S)-4-Hydroxy-2,3,4,5-tetrahydrodipicolinate. L-Aspartate 4-semialdehyde + Pyruvate <=> (2S,4S)-4-Hydroxy-2,3,4,5-tetrahydrodipicolinate + H2O (R10147, EC 4.3.3.7). Catalysed by 4-hydroxy-tetrahydrodipicolinate synthase: dapA_1 (MTP03_19450), dapA_2 (MTP03_24170).
4. (2S,4S)-4-Hydroxy-2,3,4,5-tetrahydrodipicolinate <=> 2,3,4,5-Tetrahydrodipicolinate. 2,3,4,5-Tetrahydrodipicolinate + NAD+ + H2O <=> (2S,4S)-4-Hydroxy-2,3,4,5-tetrahydrodipicolinate + NADH + H+ (R04198, EC 1.17.1.8). Catalysed by 4-hydroxy-tetrahydrodipicolinate reductase: dapB (MTP03_19360). Alternatively: 2,3,4,5-Tetrahydrodipicolinate + NADP+ + H2O <=> (2S,4S)-4-Hydroxy-2,3,4,5-tetrahydrodipicolinate + NADPH + H+ (R04199, EC 1.17.1.8). Catalysed by 4-hydroxy-tetrahydrodipicolinate reductase: dapB.
5. 2,3,4,5-Tetrahydrodipicolinate <=> N-Succinyl-2-L-amino-6-oxoheptanedioate. Succinyl-CoA + 2,3,4,5-Tetrahydrodipicolinate + H2O <=> CoA + N-Succinyl-2-L-amino-6-oxoheptanedioate (R04365, EC 2.3.1.117). Catalysed by 2,3,4,5-tetrahydropyridine-2,6-dicarboxylate N-succinyltransferase: dapD (MTP03_12060).
6. N-Succinyl-2-L-amino-6-oxoheptanedioate <=> N-Succinyl-LL-2,6-diaminoheptanedioate. N-Succinyl-LL-2,6-diaminoheptanedioate + 2-Oxoglutarate <=> N-Succinyl-2-L-amino-6-oxoheptanedioate + L-Glutamate (R04475, EC 2.6.1.17). Catalysed by acetylornithine/N-succinyldiaminopimelate aminotransferase: MTP03_26760; N-succinyldiaminopimelate aminotransferase: dapC (MTP03_07490).
7. N-Succinyl-LL-2,6-diaminoheptanedioate <=> LL-2,6-Diaminoheptanedioate. N-Succinyl-LL-2,6-diaminoheptanedioate + H2O <=> Succinate + LL-2,6-Diaminoheptanedioate (R02734, EC 3.5.1.18). Catalysed by succinyl-diaminopimelate desuccinylase: dapE (MTP03_12080).
8. LL-2,6-Diaminoheptanedioate <=> meso-2,6-Diaminoheptanedioate (R02735, EC 5.1.1.7). Catalysed by diaminopimelate epimerase: dapF (MTP03_19900).
9. meso-2,6-Diaminoheptanedioate <=> L-Lysine. meso-2,6-Diaminoheptanedioate <=> L-Lysine + CO2 (R00451, EC 4.1.1.20). Catalysed by diaminopimelate decarboxylase: lysA (MTP03_12830).

[Reaction sequence 9]
1. Oxaloacetate <=> Phosphoenolpyruvate. GTP + Oxaloacetate <=> GDP + Phosphoenolpyruvate + CO2 (R00431, EC 4.1.1.32). Catalysed by phosphoenolpyruvate carboxykinase (GTP): pckG (MTP03_02680). Alternatively: ITP + Oxaloacetate <=> IDP + Phosphoenolpyruvate + CO2 (R00726, EC 4.1.1.32). Catalysed by phosphoenolpyruvate carboxykinase (GTP): pckG.
2. Phosphoenolpyruvate <=> 2-Phospho-D-glycerate. Reaction R00658 (eno_1, eno_2), as in step 9 of reaction sequence 7.
3. 2-Phospho-D-glycerate <=> 3-Phospho-D-glycerate. Reaction R01518 (gpmA), as in step 8 of reaction sequence 7.
4. 3-Phospho-D-glycerate <=> 3-Phospho-D-glyceroyl phosphate. Reaction R01512 (pgk), as in step 7 of reaction sequence 7.
5. 3-Phospho-D-glyceroyl phosphate <=> D-Glyceraldehyde 3-phosphate. Reaction R01061 (MTP03_11730, MTP03_28620, MTP03_31540, MTP03_37060), as in step 6 of reaction sequence 7.
6. D-Glyceraldehyde 3-phosphate <=> Glycerone phosphate. Reaction R01015 (tpiA), as in step 5 of reaction sequence 7.
7. Glycerone phosphate + D-Glyceraldehyde 3-phosphate <=> D-Fructose 1,6-bisphosphate. Reaction R01068 (MTP03_04220, MTP03_37070), as in step 4 of reaction sequence 7.
8. D-Fructose 1,6-bisphosphate <=> D-Fructose 6-phosphate. D-Fructose 1,6-bisphosphate + H2O <=> D-Fructose 6-phosphate + Orthophosphate (R00762, EC 3.1.3.11). Catalysed by fructose-1,6-bisphosphatase II: glpX (MTP03_10960).

[Reaction sequence 10]
1. ADP <=> dADP. dADP + Thioredoxin disulfide + H2O <=> Thioredoxin + ADP (R02017, EC 1.17.4.1). Catalysed by ribonucleoside-diphosphate reductase alpha chain: nrdE2 (MTP03_34590); ribonucleoside-diphosphate reductase beta chain: MTP03_34470.
2. dADP <=> dATP. ATP + dADP <=> ADP + dATP (R01137, EC 2.7.4.6). Catalysed by nucleoside-diphosphate kinase: ndk (MTP03_16740).
3. New starting compound: GDP <=> dGDP. dGDP + Thioredoxin disulfide + H2O <=> GDP + Thioredoxin (R02019, EC 1.17.4.1). Catalysed by ribonucleoside-diphosphate reductase alpha chain: nrdE2; ribonucleoside-diphosphate reductase beta chain: MTP03_34470.
4. dGDP <=> dGTP. ATP + dGDP <=> ADP + dGTP (R01857, EC 2.7.4.6). Catalysed by nucleoside-diphosphate kinase: ndk.
5. New starting compound: CDP <=> dCDP. dCDP + Thioredoxin disulfide + H2O <=> Thioredoxin + CDP (R02024, EC 1.17.4.1). Catalysed by ribonucleoside-diphosphate reductase alpha chain: nrdE2; ribonucleoside-diphosphate reductase beta chain: MTP03_34470.
6. dCDP <=> dCTP. ATP + dCDP <=> ADP + dCTP (R02326, EC 2.7.4.6). Catalysed by nucleoside-diphosphate kinase: ndk.
7. New starting compound: UDP <=> dUDP. dUDP + Thioredoxin disulfide + H2O <=> Thioredoxin + UDP (R02018, EC 1.17.4.1). Catalysed by ribonucleoside-diphosphate reductase alpha chain: nrdE2; ribonucleoside-diphosphate reductase beta chain: MTP03_34470.
8. dUDP <=> dUTP. ATP + dUDP <=> ADP + dUTP (R02331, EC 2.7.4.6). Catalysed by nucleoside-diphosphate kinase: ndk.

[Reaction sequence 11]
1. L-Glutamyl-tRNA(Glu) <=> (S)-4-Amino-5-oxopentanoate. L-Glutamyl-tRNA(Glu) + NADPH + H+ <=> (S)-4-Amino-5-oxopentanoate + tRNA(Glu) + NADP+ (R04109, EC 1.2.1.70). Catalysed by glutamyl-tRNA reductase: hemA (MTP03_05590).
2. (S)-4-Amino-5-oxopentanoate <=> 5-Aminolevulinate. 5-Aminolevulinate <=> (S)-4-Amino-5-oxopentanoate (R02272, EC 5.4.3.8). Catalysed by glutamate-1-semialdehyde 2,1-aminomutase: hemL (MTP03_05810).
3. 5-Aminolevulinate <=> Porphobilinogen. 2 5-Aminolevulinate <=> Porphobilinogen + 2 H2O (R00036, EC 4.2.1.24). Catalysed by porphobilinogen synthase: hemB (MTP03_05620).
4. Porphobilinogen <=> Hydroxymethylbilane. 4 Porphobilinogen + H2O <=> Hydroxymethylbilane + 4 Ammonia (R00084, EC 2.5.1.61). Catalysed by hydroxymethylbilane synthase: hemC (MTP03_05600).
5. Hydroxymethylbilane <=> Uroporphyrinogen III. Hydroxymethylbilane <=> Uroporphyrinogen III + H2O (R03165, EC 4.2.1.75). Catalysed by uroporphyrinogen-III synthase: MTP03_15550; uroporphyrinogen III methyltransferase / synthase: hemD (MTP03_05610).
6. Uroporphyrinogen III <=> Precorrin 2. 2 S-Adenosyl-L-methionine + Uroporphyrinogen III <=> 2 S-Adenosyl-L-homocysteine + Precorrin 2 (R03194, EC 2.1.1.107). Catalysed by uroporphyrin-III C-methyltransferase / precorrin-2 dehydrogenase / sirohydrochlorin ferrochelatase: cysG (MTP03_18740); uroporphyrinogen III methyltransferase / synthase: hemD.
7. Precorrin 2 <=> Sirohydrochlorin. Precorrin 2 + NAD+ <=> Sirohydrochlorin + NADH + H+ (R03947, EC 1.3.1.76). Catalysed by uroporphyrin-III C-methyltransferase / precorrin-2 dehydrogenase / sirohydrochlorin ferrochelatase: cysG.
8. Sirohydrochlorin <=> Siroheme. Siroheme + 2 H+ <=> Fe2+ + Sirohydrochlorin (R02864, EC 4.99.1.4). Catalysed by uroporphyrin-III C-methyltransferase / precorrin-2 dehydrogenase / sirohydrochlorin ferrochelatase: cysG.

This pathway is Metabolic pathways - Tsukamurella sp. PLM1.
KEGG pathway tsd01100
Class: Pathway map
